Biosynthesis of cofactors - Streptomyces nojiriensis (part 2 of 2)
KEGG pathway snf01240
Organism: Streptomyces nojiriensis (Prokaryotes > Bacteria > Actinomycetota > Streptomyces)
Derived from the reference map by orthology, which does not show that the pathway is active here.
Only part of this genome's gene assignments is listed here.

## Cobalamin biosynthesis, aerobic, uroporphyrinogen III => precorrin 2 => cobyrinate a,c-diamide (module M00925, partly present)
11) Hydrogenobyrinate a,c diamide => Cob(II)yrinate a,c diamide. Hydrogenobyrinate a,c diamide + Cobalt ion + ATP + H2O <=> Cob(II)yrinate a,c diamide + Orthophosphate + ADP + H+ (R05227, EC 6.6.1.2). Catalysed by cobaltochelatase CobN: cobN (JYK04_06549).

## De novo pyrimidine biosynthesis, glutamine (+ PRPP) => UMP (module M00051, partly present)
1) L-Glutamine => Carbamoyl phosphate. 2 ATP + L-Glutamine + HCO3- + H2O <=> 2 ADP + Orthophosphate + L-Glutamate + Carbamoyl phosphate (R00575, EC 6.3.5.5). Catalysed by carbamoyl-phosphate synthase large subunit: carB (JYK04_02140); carbamoyl-phosphate synthase small subunit: carA (JYK04_02141).
2) Carbamoyl phosphate => N-Carbamoyl-L-aspartate. Carbamoyl phosphate + L-Aspartate <=> Orthophosphate + N-Carbamoyl-L-aspartate (R01397, EC 2.1.3.2). Catalysed by aspartate carbamoyltransferase catalytic subunit: pyrB (JYK04_02144).
3) N-Carbamoyl-L-aspartate => (S)-Dihydroorotate. (S)-Dihydroorotate + H2O <=> N-Carbamoyl-L-aspartate (R01993, EC 3.5.2.3). Catalysed by dihydroorotase: pyrC (JYK04_02143).
4) (S)-Dihydroorotate => Orotate. (S)-Dihydroorotate + Quinone <=> Orotate + Hydroquinone (R01868, EC 1.3.5.2). Catalysed by dihydroorotate dehydrogenase: pyrD (JYK04_02139).
5) Orotate + 5-Phospho-alpha-D-ribose 1-diphosphate => Orotidine 5'-phosphate. Orotidine 5'-phosphate + Diphosphate <=> Orotate + 5-Phospho-alpha-D-ribose 1-diphosphate (R01870, EC 2.4.2.10). Catalysed by orotate phosphoribosyltransferase: pyrE_2 (JYK04_04671).
6) Orotidine 5'-phosphate => UMP. Orotidine 5'-phosphate <=> UMP + CO2 (R00965, EC 4.1.1.23). Catalysed by orotidine-5'-phosphate decarboxylase: pyrF_1 (JYK04_02138), pyrF_2 (JYK04_07862).

## NAD biosynthesis, tryptophan => quinolinate => NAD (module M00912, partly present)
1) L-Tryptophan => L-Formylkynurenine. L-Tryptophan + Oxygen <=> L-Formylkynurenine (R00678, EC 1.13.11.11). Catalysed by tryptophan 2,3-dioxygenase: kynA (JYK04_04674).
2) L-Formylkynurenine => L-Kynurenine. Reaction R01959.
3) L-Kynurenine => 3-Hydroxy-L-kynurenine. Reaction R01960.
4) 3-Hydroxy-L-kynurenine => 3-Hydroxyanthranilate. 3-Hydroxy-L-kynurenine + H2O <=> 3-Hydroxyanthranilate + L-Alanine (R02668, EC 3.7.1.3). Catalysed by kynureninase: kynU (JYK04_04675).
5) 3-Hydroxyanthranilate => 2-Amino-3-carboxymuconate semialdehyde. Reaction R02665.
6) 2-Amino-3-carboxymuconate semialdehyde => Quinolinate. Quinolinate + H2O <=> 2-Amino-3-carboxymuconate semialdehyde (R04293). Non-enzymatic.
7) Quinolinate => Nicotinate D-ribonucleotide. Reaction R03348 (nadC), as in step 3 of module M00115.
8) Nicotinate D-ribonucleotide => Deamino-NAD+. Reaction R03005 (nadD), as in step 4 of module M00115.
9) Deamino-NAD+ => NAD+. Reaction R00189 (nadE_1), as in step 5 of module M00115. Alternatively: Reaction R00257 (nadE_2), as in step 5 of module M00115.

## Thiamine biosynthesis, prokaryotes, AIR (+ DXP/glycine) => TMP/TPP (module M00895, partly present)
1) Sulfur-carrier protein => Adenylyl-[sulfur-carrier protein]. Reaction R07459.
2) Adenylyl-[sulfur-carrier protein] => Thiocarboxy-[sulfur-carrier protein]. Reaction R07461.
3) New starting compound: Glycine => Iminoglycine. Glycine + Oxygen <=> Iminoglycine + Hydrogen peroxide (R07463, EC 1.4.3.19). Catalysed by glycine oxidase: hcnC_1 (JYK04_02791).
4) 1-Deoxy-D-xylulose 5-phosphate + Iminoglycine + Thiocarboxy-[sulfur-carrier protein] => 2-[(2R,5Z)-2-Carboxy-4-methylthiazol-5(2H)-ylidene]ethyl phosphate. 1-Deoxy-D-xylulose 5-phosphate + Iminoglycine + Thiocarboxy-[sulfur-carrier protein] <=> 2-[(2R,5Z)-2-Carboxy-4-methylthiazol-5(2H)-ylidene]ethyl phosphate + Sulfur-carrier protein + 2 H2O (R10247, EC 2.8.1.10). Catalysed by thiazole synthase: thiG (JYK04_02793).
5) 2-[(2R,5Z)-2-Carboxy-4-methylthiazol-5(2H)-ylidene]ethyl phosphate => 2-(2-Carboxy-4-methylthiazol-5-yl)ethyl phosphate. Reaction R09977.
6) New starting compound: Aminoimidazole ribotide => 4-Amino-2-methyl-5-(phosphooxymethyl)pyrimidine. Aminoimidazole ribotide + S-Adenosyl-L-methionine <=> 4-Amino-2-methyl-5-(phosphooxymethyl)pyrimidine + 5'-Deoxyadenosine + L-Methionine + Formate + CO (R03472, EC 4.1.99.17). Catalysed by phosphomethylpyrimidine synthase: thiC (JYK04_04347).
7) 4-Amino-2-methyl-5-(phosphooxymethyl)pyrimidine => 4-Amino-5-hydroxymethyl-2-methylpyrimidine diphosphate. ATP + 4-Amino-2-methyl-5-(phosphooxymethyl)pyrimidine <=> ADP + 4-Amino-5-hydroxymethyl-2-methylpyrimidine diphosphate (R04509, EC 2.7.4.7). Catalysed by hydroxymethylpyrimidine/phosphomethylpyrimidine kinase: thiD (JYK04_05967).
8) 4-Amino-5-hydroxymethyl-2-methylpyrimidine diphosphate + 2-(2-Carboxy-4-methylthiazol-5-yl)ethyl phosphate => Thiamin monophosphate. 4-Amino-5-hydroxymethyl-2-methylpyrimidine diphosphate + 2-(2-Carboxy-4-methylthiazol-5-yl)ethyl phosphate <=> Thiamin monophosphate + Diphosphate + CO2 (R10712, EC 2.5.1.3). Catalysed by thiamine-phosphate pyrophosphorylase: thiE (JYK04_02788).
9) Thiamin monophosphate => Thiamin diphosphate. ATP + Thiamin monophosphate <=> ADP + Thiamin diphosphate (R00617, EC 2.7.4.16). Catalysed by thiamine-monophosphate kinase: thiL (JYK04_05966).

## Molybdenum cofactor biosynthesis, GTP => molybdenum cofactor (module M00880, partly present)
1) GTP => (8S)-3',8-Cyclo-7,8-dihydroguanosine 5'-triphosphate. GTP + S-Adenosyl-L-methionine + Reduced acceptor <=> (8S)-3',8-Cyclo-7,8-dihydroguanosine 5'-triphosphate + 5'-Deoxyadenosine + L-Methionine + Acceptor (R09394, EC 4.1.99.22). Catalysed by GTP 3',8-cyclase: moaA2 (JYK04_02493).
2) (8S)-3',8-Cyclo-7,8-dihydroguanosine 5'-triphosphate => Precursor Z. (8S)-3',8-Cyclo-7,8-dihydroguanosine 5'-triphosphate + H2O <=> Precursor Z + Diphosphate (R11372, EC 4.6.1.17). Catalysed by cyclic pyranopterin monophosphate synthase: moaC2 (JYK04_03746).
3) Precursor Z => Molybdopterin. Precursor Z + 2 Thiocarboxy-[sulfur-carrier protein] <=> Molybdopterin + 2 Sulfur-carrier protein (R09395, EC 2.8.1.12). Catalysed by molybdopterin synthase catalytic subunit: moaE1 (JYK04_05561).
4) Molybdopterin => Adenylated molybdopterin. Reaction R09726.
5) Adenylated molybdopterin => Molybdoenzyme molybdenum cofactor. Adenylated molybdopterin + Molybdate <=> Molybdoenzyme molybdenum cofactor + AMP + H2O (R09735, EC 2.10.1.1). Catalysed by molybdopterin molybdotransferase: moaE2 (JYK04_03747), moeA_1 (JYK04_04486), moeA_2 (JYK04_07588).

## C1-unit interconversion, prokaryotes (module M00140, partly present)
1) Tetrahydrofolate => 5,10-Methylenetetrahydrofolate. 5,10-Methylenetetrahydrofolate + Glycine + H2O <=> Tetrahydrofolate + L-Serine (R00945, EC 2.1.2.1). Catalysed by glycine hydroxymethyltransferase: glyA_1 (JYK04_01534), glyA_2 (JYK04_05225), glyA_3 (JYK04_05745), glyA2 (JYK04_05855).
2) 5,10-Methylenetetrahydrofolate <=> 5,10-Methenyltetrahydrofolate. 5,10-Methylenetetrahydrofolate + NADP+ <=> 5,10-Methenyltetrahydrofolate + NADPH (R01220, EC 1.5.1.5). Catalysed by methylenetetrahydrofolate dehydrogenase (NADP+) / methenyltetrahydrofolate cyclohydrolase: folD_1 (JYK04_05211), folD_2 (JYK04_06782).
3) 5,10-Methenyltetrahydrofolate <=> 10-Formyltetrahydrofolate. 5,10-Methenyltetrahydrofolate + H2O <=> 10-Formyltetrahydrofolate + H+ (R01655, EC 3.5.4.9). Catalysed by methylenetetrahydrofolate dehydrogenase (NADP+) / methenyltetrahydrofolate cyclohydrolase: folD_1, folD_2.
4) 10-Formyltetrahydrofolate => Tetrahydrofolate. Reaction R00943.

## Further reactions
  Cobalt-sirohydrochlorin => Cobalt-factor III. Cobalt-sirohydrochlorin + S-Adenosyl-L-methionine <=> Cobalt-factor III + S-Adenosyl-L-homocysteine (R05808, EC 2.1.1.151). Catalysed by precorrin-2 C20-methyltransferase / precorrin-3B C17-methyltransferase: cobIJ.
  Cobalt-precorrin 4 => Cobalt-precorrin 5A. Cobalt-precorrin 4 + S-Adenosyl-L-methionine <=> Cobalt-precorrin 5A + S-Adenosyl-L-homocysteine (R05810, EC 2.1.1.271). Catalysed by precorrin-4/cobalt-precorrin-4 C11-methyltransferase: cobM.
  Cobalt-precorrin 6 => Cobalt-dihydro-precorrin 6. Cobalt-precorrin 6 + NADH + H+ <=> Cobalt-dihydro-precorrin 6 + NAD+ (R05812, EC 1.3.1.106). Catalysed by precorrin-6A/cobalt-precorrin-6A reductase: cobK.
  Cobalt-dihydro-precorrin 6 => Cobalt-precorrin 7. Cobalt-dihydro-precorrin 6 + S-Adenosyl-L-methionine <=> Cobalt-precorrin 7 + S-Adenosyl-L-homocysteine + CO2 (R07774, EC 2.1.1.196). Catalysed by precorrin-6B C5,15-methyltransferase / cobalt-precorrin-6B C5,C15-methyltransferase: cbiET, cobL.
  Cobalt-precorrin 7 => Cobalt-precorrin 8. Cobalt-precorrin 7 + S-Adenosyl-L-methionine <=> Cobalt-precorrin 8 + S-Adenosyl-L-homocysteine (R07775, EC 2.1.1.289). Catalysed by precorrin-6B C5,15-methyltransferase / cobalt-precorrin-6B C5,C15-methyltransferase: cbiET, cobL.
  Cobalt-precorrin 8 <=> Cobyrinate (R05814, EC 5.4.99.60). Catalysed by precorrin-8X/cobalt-precorrin-8 methylmutase: cobH.
  Cobyrinate => Cob(II)yrinate a,c diamide. Cobyrinate + 2 L-Glutamine + 2 ATP + 2 H2O <=> Cob(II)yrinate a,c diamide + 2 L-Glutamate + 2 ADP + 2 Orthophosphate (R05815, EC 6.3.5.11). Catalysed by cobyrinic acid a,c-diamide synthase: cobB_3.
  Malonyl-[acp] methyl ester => 3-Ketoglutaryl-[acp] methyl ester. Malonyl-[acp] methyl ester + Malonyl-[acyl-carrier protein] <=> 3-Ketoglutaryl-[acp] methyl ester + CO2 + Acyl-carrier protein (R10115, EC 2.3.1.179). Catalysed by 3-oxoacyl-[acyl-carrier-protein] synthase II: fabF_1 (JYK04_03092), fabF_2 (JYK04_07844).
  3-Ketoglutaryl-[acp] methyl ester => 3-Hydroxyglutaryl-[acp] methyl ester. 3-Ketoglutaryl-[acp] methyl ester + NADPH + H+ <=> 3-Hydroxyglutaryl-[acp] methyl ester + NADP+ (R10116, EC 1.1.1.100). Catalysed by 3-oxoacyl-[acyl-carrier protein] reductase: novJ (JYK04_01971), fabG_5 (JYK04_02363), fabG1 (JYK04_02486), fabG_6 (JYK04_02510), fabG_8 (JYK04_03267), fabG_10 (JYK04_06157), bdcA (JYK04_06667), pldh-t (JYK04_07222).
  Glutaryl-[acp] methyl ester => 3-Ketopimeloyl-[acp] methyl ester. Glutaryl-[acp] methyl ester + Malonyl-[acyl-carrier protein] <=> 3-Ketopimeloyl-[acp] methyl ester + CO2 + Acyl-carrier protein (R10119, EC 2.3.1.179). Catalysed by 3-oxoacyl-[acyl-carrier-protein] synthase II: fabF_1, fabF_2.
  3-Ketopimeloyl-[acp] methyl ester => 3-Hydroxypimeloyl-[acp] methyl ester. 3-Ketopimeloyl-[acp] methyl ester + NADPH + H+ <=> 3-Hydroxypimeloyl-[acp] methyl ester + NADP+ (R10120, EC 1.1.1.100). Catalysed by 3-oxoacyl-[acyl-carrier protein] reductase: novJ, fabG_5, fabG1, fabG_6, fabG_8, fabG_10, bdcA, pldh-t.
  Demethylmenaquinol => Menaquinol. Demethylmenaquinol + S-Adenosyl-L-methionine <=> Menaquinol + S-Adenosyl-L-homocysteine (R09736, EC 2.1.1.163). Catalysed by demethylmenaquinone methyltransferase / 2-methoxy-6-polyprenyl-1,4-benzoquinol methylase: menG_3 (JYK04_04993).
  4-Hydroxybenzoate + all-trans-Polyprenyl diphosphate => 4-Hydroxy-3-polyprenylbenzoate. all-trans-Polyprenyl diphosphate + 4-Hydroxybenzoate <=> 4-Hydroxy-3-polyprenylbenzoate + Diphosphate (R05000, EC 2.5.1.39). Catalysed by 4-hydroxybenzoate polyprenyltransferase: plqA (JYK04_04965).
  4-Hydroxy-3-polyprenylbenzoate => 2-Polyprenylphenol. 2-Polyprenylphenol + CO2 <=> 4-Hydroxy-3-polyprenylbenzoate (R04985, EC 4.1.1.98). Catalysed by 4-hydroxy-3-polyprenylbenzoate decarboxylase: ubiD (JYK04_04963); flavin prenyltransferase: ubiX (JYK04_04968).
  2-Methoxy-6-all-trans-polyprenyl-1,4-benzoquinol => 5-Methoxy-2-methyl-3-(all-trans-polyprenyl)benzene-1,4-diol. S-Adenosyl-L-methionine + 2-Methoxy-6-all-trans-polyprenyl-1,4-benzoquinol <=> S-Adenosyl-L-homocysteine + 5-Methoxy-2-methyl-3-(all-trans-polyprenyl)benzene-1,4-diol (R09737, EC 2.1.1.201). Catalysed by demethylmenaquinone methyltransferase / 2-methoxy-6-polyprenyl-1,4-benzoquinol methylase: menG_3.
  D-Fructose 6-phosphate => D-Mannose 6-phosphate. D-Mannose 6-phosphate <=> D-Fructose 6-phosphate (R00772, EC 5.3.1.8). Catalysed by mannose-6-phosphate isomerase: manA (JYK04_03603).
  D-Mannose 1-phosphate => GDP-mannose. GTP + D-Mannose 1-phosphate <=> Diphosphate + GDP-mannose (R00885, EC 2.7.7.13). Catalysed by mannose-1-phosphate guanylyltransferase: cugP_2 (JYK04_03625).
  7,8-Dihydroneopterin => 6-(Hydroxymethyl)-7,8-dihydropterin. 7,8-Dihydroneopterin <=> Glycolaldehyde + 6-(Hydroxymethyl)-7,8-dihydropterin (R03504, EC 4.1.2.25). Catalysed by 7,8-dihydroneopterin aldolase/epimerase/oxygenase: folB (JYK04_04821).
  6-(Hydroxymethyl)-7,8-dihydropterin => Dihydropteroate. 6-(Hydroxymethyl)-7,8-dihydropterin + 4-Aminobenzoate <=> Dihydropteroate + H2O (R03066, EC 2.5.1.15). Catalysed by dihydropteroate synthase: folP1 (JYK04_04823).
  6-Hydroxymethyl-7,8-dihydropterin diphosphate => Dihydropteroate. 6-Hydroxymethyl-7,8-dihydropterin diphosphate + 4-Aminobenzoate <=> Diphosphate + Dihydropteroate (R03067, EC 2.5.1.15). Catalysed by dihydropteroate synthase: folP1.
  Dihydropteroate => Dihydrofolate. ATP + Dihydropteroate + L-Glutamate <=> ADP + Orthophosphate + Dihydrofolate (R02237, EC 6.3.2.12, 6.3.2.17). Catalysed by dihydrofolate synthase / folylpolyglutamate synthase: folC (JYK04_03243).
  D-Glucose 1-phosphate => UDP-glucose. UTP + D-Glucose 1-phosphate <=> Diphosphate + UDP-glucose (R00289, EC 2.7.7.9). Catalysed by UTP--glucose-1-phosphate uridylyltransferase: gtaB_1 (JYK04_01853), gtaB_2 (JYK04_03748).
  UDP-glucose => UDP-glucuronate. UDP-glucose + H2O + 2 NAD+ <=> UDP-glucuronate + 2 NADH + 2 H+ (R00286, EC 1.1.1.22). Catalysed by UDPglucose 6-dehydrogenase: rkpK_1 (JYK04_00235), rkpK_2 (JYK04_03628).
  L-Gulonate => L-Gulono-1,4-lactone. L-Gulono-1,4-lactone + H2O <=> L-Gulonate (R02933, EC 3.1.1.17). Catalysed by gluconolactonase: gnl (JYK04_04278).
  2-Oxo-3-hydroxy-4-phosphobutanoate <=> O-Phospho-4-hydroxy-L-threonine. O-Phospho-4-hydroxy-L-threonine + 2-Oxoglutarate <=> 2-Oxo-3-hydroxy-4-phosphobutanoate + L-Glutamate (R05085, EC 2.6.1.52). Catalysed by phosphoserine aminotransferase: serC (JYK04_03946).
  Pyridoxine phosphate => Pyridoxal phosphate. Pyridoxine phosphate + Oxygen <=> Hydrogen peroxide + Pyridoxal phosphate (R00278, EC 1.4.3.5). Catalysed by pyridoxamine 5'-phosphate oxidase: pdxH_1 (JYK04_03892), pdxH_2 (JYK04_03933), pdxH_3 (JYK04_07591).
  (2S)-2-Phospholactate => (2S)-Lactyl-2-diphospho-5'-guanosine. (2S)-2-Phospholactate + GTP <=> (2S)-Lactyl-2-diphospho-5'-guanosine + Diphosphate (R09397, EC 2.7.7.68). Catalysed by 2-phospho-L-lactate/phosphoenolpyruvate guanylyltransferase: cofC_3 (JYK04_05960).
  (2S)-Lactyl-2-diphospho-5'-guanosine + 7,8-Didemethyl-8-hydroxy-5-deazariboflavin => Coenzyme F420-0. 7,8-Didemethyl-8-hydroxy-5-deazariboflavin + (2S)-Lactyl-2-diphospho-5'-guanosine <=> Coenzyme F420-0 + GMP (R09398, EC 2.7.8.28). Catalysed by LPPG:FO 2-phospho-L-lactate transferase: cofD (JYK04_03613).
  (2R)-O-Phospho-3-sulfolactate => (2R)-3-Sulfolactate. (2R)-O-Phospho-3-sulfolactate + H2O <=> (2R)-3-Sulfolactate + Orthophosphate (R05789, EC 3.1.3.71). Catalysed by 2-phosphosulfolactate phosphatase: comB_1 (JYK04_00367), comB_2 (JYK04_00688).
  3-Aminopropanal => beta-Alanine. 3-Aminopropanal + NAD+ + H2O <=> beta-Alanine + NADH + H+ (R00904, EC 1.2.1.3). Catalysed by aldehyde dehydrogenase (NAD+): ald_1 (JYK04_01550), ald_2 (JYK04_02367), geoB (JYK04_03030), yfmT (JYK04_04802), aldA (JYK04_05284).
  8-Amino-7-(carboxyamino)nonanoate => Dethiobiotin. 8-Amino-7-(carboxyamino)nonanoate + ATP <=> Dethiobiotin + ADP + Orthophosphate (R12934, EC 6.3.3.3). Catalysed by dethiobiotin synthetase: bioD.
  L-Glutamate => gamma-L-Glutamyl-L-cysteine. ATP + L-Glutamate + L-Cysteine <=> ADP + Orthophosphate + gamma-L-Glutamyl-L-cysteine (R00894, EC 6.3.2.2). Catalysed by glutamate---cysteine ligase: egtA (JYK04_07185).
  D-Ribose 5-phosphate + D-Glyceraldehyde 3-phosphate + L-Glutamine => Pyridoxal phosphate. D-Ribose 5-phosphate + D-Glyceraldehyde 3-phosphate + L-Glutamine <=> Pyridoxal phosphate + L-Glutamate + 3 H2O + Orthophosphate (R10089, EC 4.3.3.6). Catalysed by pyridoxal 5'-phosphate synthase pdxS subunit: pdxS (JYK04_02181); pyridoxal 5'-phosphate synthase pdxT subunit: pdxT (JYK04_02180).
  7,8-Dihydroneopterin 3'-triphosphate => 7,8-Dihydroneopterin. 7,8-Dihydroneopterin 3'-triphosphate + 3 H2O <=> 7,8-Dihydroneopterin + 3 Orthophosphate (R04620, EC 3.1.3.1). Catalysed by alkaline phosphatase D: phoD (JYK04_01936), pld_2 (JYK04_02746).
  Chorismate => 4-Amino-4-deoxychorismate. Chorismate + L-Glutamine <=> 4-Amino-4-deoxychorismate + L-Glutamate (R01716, EC 2.6.1.85). Catalysed by para-aminobenzoate synthetase component II: trpG (JYK04_04449); para-aminobenzoate synthetase component I: pabB (JYK04_02208).
  Phylloquinone => Phylloquinol. Phylloquinone + NADH + H+ <=> Phylloquinol + NAD+ (R03816, EC 1.6.5.2). Catalysed by NAD(P)H dehydrogenase (quinone): kefF (JYK04_07460); NAD(P)H dehydrogenase (quinone): fldP (JYK04_05979); NAD(P)H dehydrogenase (quinone): qorB_1 (JYK04_04795), qorB_2 (JYK04_07781).
  Heme => Heme O. Heme + H2O + trans,trans-Farnesyl diphosphate <=> Heme O + Diphosphate (R07411, EC 2.5.1.141). Catalysed by heme o synthase: ctaB (JYK04_02574).
  Heme O => Heme A. Heme O + H2O + 2 Acceptor <=> Heme A + 2 Reduced acceptor (R07412, EC 1.17.99.9). Catalysed by heme a synthase: ctaA_1 (JYK04_01696), ctaA_2 (JYK04_02571).
  GTP => 7,8-Dihydroneopterin 3'-triphosphate. GTP + H2O <=> 7,8-Dihydroneopterin 3'-triphosphate + Formate (R00424, EC 3.5.4.16). Catalysed by GTP cyclohydrolase IA: folE (JYK04_04818).
  4-Methyl-5-(2-phosphooxyethyl)thiazole + 4-Amino-5-hydroxymethyl-2-methylpyrimidine diphosphate => Thiamin monophosphate. 4-Amino-5-hydroxymethyl-2-methylpyrimidine diphosphate + 4-Methyl-5-(2-phosphooxyethyl)thiazole <=> Diphosphate + Thiamin monophosphate (R03223, EC 2.5.1.3). Catalysed by thiamine-phosphate pyrophosphorylase: thiE.
  Menaquinone => Menaquinol. Menaquinone + H+ + NADH <=> Menaquinol + NAD+ (R02964, EC 1.6.5.2). Catalysed by NAD(P)H dehydrogenase (quinone): kefF; NAD(P)H dehydrogenase (quinone): fldP; NAD(P)H dehydrogenase (quinone): qorB_1, qorB_2.
  NAD+ => NADP+. ATP + NAD+ <=> ADP + NADP+ (R00104, EC 2.7.1.23). Catalysed by NAD+ kinase: ppnK (JYK04_02447).
  Tetrahydrofolate <=> THF-L-glutamate. ATP + Tetrahydrofolate + L-Glutamate <=> ADP + Orthophosphate + THF-L-glutamate (R00942, EC 6.3.2.17). Catalysed by dihydrofolate synthase / folylpolyglutamate synthase: folC.
  4-Amino-5-hydroxymethyl-2-methylpyrimidine => 4-Amino-2-methyl-5-(phosphooxymethyl)pyrimidine. ATP + 4-Amino-5-hydroxymethyl-2-methylpyrimidine <=> ADP + 4-Amino-2-methyl-5-(phosphooxymethyl)pyrimidine (R03471, EC 2.7.1.49). Catalysed by hydroxymethylpyrimidine/phosphomethylpyrimidine kinase: thiD.
  Enzyme N6-(dihydrolipoyl)lysine <=> Enzyme N6-(lipoyl)lysine. Enzyme N6-(dihydrolipoyl)lysine + NAD+ <=> Enzyme N6-(lipoyl)lysine + NADH + H+ (R07618, EC 1.8.1.4). Catalysed by dihydrolipoyl dehydrogenase: pdhD (JYK04_02863), lpd (JYK04_06472).
  L-Methionine => S-Adenosyl-L-methionine. Orthophosphate + Diphosphate + S-Adenosyl-L-methionine <=> ATP + L-Methionine + H2O (R00177, EC 2.5.1.6). Catalysed by S-adenosylmethionine synthetase: metK (JYK04_02133).
  Nicotinamide => Nicotinate. Nicotinamide + H2O <=> Nicotinate + Ammonia (R01268, EC 3.5.1.19). Catalysed by nicotinamidase/pyrazinamidase: pncA (JYK04_03510).
  Nicotinate => Nicotinate D-ribonucleotide. Nicotinate D-ribonucleotide + Diphosphate + ADP + Orthophosphate <=> Nicotinate + 5-Phospho-alpha-D-ribose 1-diphosphate + ATP + H2O + H+ (R01724, EC 6.3.4.21). Catalysed by nicotinate phosphoribosyltransferase: pncB1 (JYK04_03509).
  Cob(I)alamin => Cobamide coenzyme. ATP + Cob(I)alamin <=> Triphosphate + Cobamide coenzyme (R01492, EC 2.5.1.17). Catalysed by cob(I)alamin adenosyltransferase: JYK04_05761; cob(I)alamin adenosyltransferase: cobO.
  3-(4-Hydroxyphenyl)pyruvate => Homogentisate. 3-(4-Hydroxyphenyl)pyruvate + Oxygen <=> Homogentisate + CO2 (R02521, EC 1.13.11.27). Catalysed by 4-hydroxyphenylpyruvate dioxygenase: hpd (JYK04_03519).
  L-Cysteine => [Enzyme]-S-sulfanylcysteine. [Enzyme]-cysteine + L-Cysteine <=> [Enzyme]-S-sulfanylcysteine + L-Alanine (R07460, EC 2.8.1.7). Catalysed by cysteine desulfurase: nifS (JYK04_02837), iscS (JYK04_05868).
  THF-polyglutamate <=> THF-polyglutamate. ATP + THF-polyglutamate(n) + L-Glutamate <=> ADP + Orthophosphate + THF-polyglutamate(n+1) (R04241, EC 6.3.2.17). Catalysed by dihydrofolate synthase / folylpolyglutamate synthase: folC.

## Other genes on the map
  folK (JYK04_04820): 2-amino-4-hydroxy-6-hydroxymethyldihydropteridine pyrophosphokinase [K00950; EC 2.7.6.3]

## Modules complete in this genome
  Riboflavin biosynthesis, plants and bacteria, GTP => riboflavin/FMN/FAD (M00125)
  Adenine ribonucleotide biosynthesis, IMP => ADP,ATP (M00049)
  Pyrimidine ribonucleotide biosynthesis, UMP => UDP/UTP,CDP/CTP (M00052)
  NAD biosynthesis, aspartate => quinolinate => NAD (M00115)
  Pantothenate biosynthesis, valine/L-aspartate => pantothenate (M00119)
  Coenzyme A biosynthesis, pantothenate => CoA (M00120)
  Heme biosynthesis, plants and bacteria, glutamate => heme (M00121)
  Cobalamin biosynthesis, cobyrinate a,c-diamide => cobalamin (M00122)
  Biotin biosynthesis, pimeloyl-ACP/CoA => biotin (M00123)
  Siroheme biosynthesis, glutamyl-tRNA => siroheme (M00846)
  Lipoic acid biosynthesis, plants and bacteria, octanoyl-ACP => dihydrolipoyl-E2/H (M00881)
  Heme biosynthesis, bacteria, glutamyl-tRNA => coproporphyrin III => heme (M00926)
  Pyridoxal phosphate biosynthesis, R5P + glyceraldehyde-3P + glutamine => pyridoxal-P (M00916)
  Menaquinone biosynthesis, futalosine pathway (M00930)
